Cardiolipin Biosynthesis CL(16:0/a-17:0/19:0/21:0) (SMP0208351)

Organism: Homo sapiens
Category: Metabolite Pathway / Metabolic

Summary
Cardiolipin (CL) is an important component of the inner mitochondrial membrane where it constitutes about 20% of the total lipid composition. It is essential for the optimal function of numerous enzymes that are involved in mitochondrial energy metabolism (Wikipedia). Cardiolipin biosynthesis occurs mainly in the mitochondria, but there also exists an alternative synthesis route for CDP-diacylglycerol that takes place in the endoplasmic reticulum. This second route may supplement this pathway. All membrane-localized enzymes are coloured dark green in the image. First, dihydroxyacetone phosphate (or glycerone phosphate) from glycolysis is used by the cytosolic enzyme glycerol-3-phosphate dehydrogenase [NAD(+)] to synthesize sn-glycerol 3-phosphate. Second, the mitochondrial outer membrane enzyme glycerol-3-phosphate acyltransferase esterifies an acyl-group to the sn-1 position of sn-glycerol 3-phosphate to form 1-acyl-sn-glycerol 3-phosphate (lysophosphatidic acid or LPA). Third, the enzyme 1-acyl-sn-glycerol-3-phosphate acyltransferase converts LPA into phosphatidic acid (PA or 1,2-diacyl-sn-glycerol 3-phosphate) by esterifying an acyl-group to the sn-2 position of the glycerol backbone. PA is then transferred to the inner mitochondrial membrane to continue cardiolipin synthesis. Fourth, magnesium-dependent phosphatidate cytidylyltransferase catalyzes the conversion of PA into CDP-diacylglycerol. Fifth, CDP-diacylglycerol--glycerol-3-phosphate 3-phosphatidyltransferase synthesizes phosphatidylglycerophosphate (PGP). Sixth, phosphatidylglycerophosphatase and protein-tyrosine phosphatase dephosphorylates PGP to form phosphatidylglycerol (PG). Last, cardiolipin synthase catalyzes the synthesis of cardiolipin by transferring a phosphatidyl group from a second CDP-diacylglycerol to PG. It requires a divalent metal cation cofactor.

References
PMID 16678169, PMID 21173190, PMID 22409430, PMID 18238778, PMID 16460752, PMID 24549054, PMID 7772607, PMID 14702039, PMID 17974005